KBase model GCF_000347595.1: Reactions with no subsystem (part 2 of 2)
Organism: Bibersteinia trehalosi USDA-ARS-USMARC-192
212 reactions and 172 genes.

reaction | equation | compartment | EC | gene rule | PMID
rxn05433_c0: 4-methyl-trans-hex-2-enoyl-ACP:NAD+ oxidoreductase (A-specific) | NADH + H+ + 4-methyl-trans-hex-2-enoyl-ACP => NAD + 4-methyl-hexanoyl-ACP | cytosol | 1.3.1.0 | WQG_RS05480 | -
rxn05363_c0: 4-methyl-hexanoyl-ACP:malonyl-[acyl-carrier-protein] C-acyltransferase (decarboxylating) | Malonyl-acyl-carrierprotein- + 4-methyl-hexanoyl-ACP => CO2 + ACP + 6-methyl-3-oxo-octanoyl-ACP | cytosol | 2.3.1.0 | WQG_RS09525 | -
rxn05364_c0: 6-methyl-3-oxo-octanoyl-ACP:NADP+ oxidoreductase | NADPH + H+ + 6-methyl-3-oxo-octanoyl-ACP <=> NADP + 6-methyl-3-hydroxy-octanoyl-ACP | cytosol | 1.1.1.0 | WQG_RS00395 and WQG_RS01990 | -
rxn05365_c0: 6-methyl-3-hydroxy-octanoyl-ACP hydro-lyase | 6-methyl-3-hydroxy-octanoyl-ACP => H2O + 6-methyl-trans-oct-2-enoyl-ACP | cytosol | 4.2.1.0 | - | -
rxn05434_c0: 6-methyl-trans-oct-2-enoyl-ACP:NAD+ oxidoreductase (A-specific) | NADH + H+ + 6-methyl-trans-oct-2-enoyl-ACP => NAD + 6-methyl-octanoyl-ACP | cytosol | 1.3.1.0 | WQG_RS05480 | -
rxn05367_c0: 6-methyl-octanoyl-ACP:malonyl-[acyl-carrier-protein] C-acyltransferase (decarboxylating) | Malonyl-acyl-carrierprotein- + 6-methyl-octanoyl-ACP => CO2 + ACP + 8-methyl-3-oxo-decanoyl-ACP | cytosol | 2.3.1.0 | WQG_RS09525 | -
rxn05368_c0: 8-methyl-3-oxo-decanoyl-ACP:NADP+ oxidoreductase | NADPH + H+ + 8-methyl-3-oxo-decanoyl-ACP <=> NADP + 8-methyl-3-hydroxy-decanoyl-ACP | cytosol | 1.1.1.0 | WQG_RS00395 and WQG_RS01990 | -
rxn05369_c0: 8-methyl-3-hydroxy-decanoyl-ACP hydro-lyase | 8-methyl-3-hydroxy-decanoyl-ACP => H2O + 8-methyl-trans-dec-2-enoyl-ACP | cytosol | 4.2.1.0 | - | -
rxn05435_c0: 8-methyl-trans-dec-2-enoyl-ACP:NAD+ oxidoreductase (A-specific) | NADH + H+ + 8-methyl-trans-dec-2-enoyl-ACP => NAD + 8-methyl-decanoyl-ACP | cytosol | 1.3.1.0 | WQG_RS05480 | -
rxn05371_c0: 8-methyl-decanoyl-ACP:malonyl-[acyl-carrier-protein] C-acyltransferase (decarboxylating) | Malonyl-acyl-carrierprotein- + 8-methyl-decanoyl-ACP => CO2 + ACP + 10-methyl-3-oxo-dodecanoyl-ACP | cytosol | 2.3.1.0 | WQG_RS09525 | -
rxn05372_c0: 10-methyl-3-oxo-dodecanoyl-ACP:NADP+ oxidoreductase | NADPH + H+ + 10-methyl-3-oxo-dodecanoyl-ACP <=> NADP + 10-methyl-3-hydroxy-dodecanoyl-ACP | cytosol | 1.1.1.0 | WQG_RS00395 and WQG_RS01990 | -
rxn05373_c0: 10-methyl-3-hydroxy-dodecanoyl-ACP hydro-lyase | 10-methyl-3-hydroxy-dodecanoyl-ACP => H2O + 10-methyl-trans-dodec-2-enoyl-ACP | cytosol | 4.2.1.0 | - | -
rxn05436_c0: 10-methyl-trans-dodec-2-enoyl-ACP:NAD+ oxidoreductase (A-specific) | NADH + H+ + 10-methyl-trans-dodec-2-enoyl-ACP => NAD + 10-methyl-dodecanoyl-ACP | cytosol | 1.3.1.0 | WQG_RS05480 | -
rxn05375_c0: 10-methyl-dodecanoyl-ACP:malonyl-[acyl-carrier-protein] C-acyltransferase (decarboxylating) | Malonyl-acyl-carrierprotein- + 10-methyl-dodecanoyl-ACP => CO2 + ACP + 12-methyl-3-oxo-tetra-decanoyl-ACP | cytosol | 2.3.1.0 | WQG_RS09525 | -
rxn05376_c0: 12-methyl-3-oxo-tetra-decanoyl-ACP:NADP+ oxidoreductase | NADPH + H+ + 12-methyl-3-oxo-tetra-decanoyl-ACP <=> NADP + 12-methyl-3-hydroxy-tetra-decanoyl-ACP | cytosol | 1.1.1.0 | WQG_RS00395 and WQG_RS01990 | -
rxn05377_c0: 12-methyl-3-hydroxy-tetra-decanoyl-ACP hydro-lyase | 12-methyl-3-hydroxy-tetra-decanoyl-ACP => H2O + 12-methyl-trans-tetra-dec-2-enoyl-ACP | cytosol | 4.2.1.0 | - | -
rxn05437_c0: 12-methyl-trans-tetra-dec-2-enoyl-ACP:NAD+ oxidoreductase (A-specific) | NADH + H+ + 12-methyl-trans-tetra-dec-2-enoyl-ACP => NAD + 12-methyl-tetra-decanoyl-ACP | cytosol | 1.3.1.0 | WQG_RS05480 | -
rxn05379_c0: 12-methyl-tetra-decanoyl-ACP:malonyl-[acyl-carrier-protein] C-acyltransferase (decarboxylating) | Malonyl-acyl-carrierprotein- + 12-methyl-tetra-decanoyl-ACP => CO2 + ACP + 14-methyl-3-oxo-hexa-decanoyl-ACP | cytosol | 2.3.1.0 | WQG_RS09525 | -
rxn05380_c0: 14-methyl-3-oxo-hexa-decanoyl-ACP:NADP+ oxidoreductase | NADPH + H+ + 14-methyl-3-oxo-hexa-decanoyl-ACP <=> NADP + 14-methyl-3-hydroxy-hexa-decanoyl-ACP | cytosol | 1.1.1.0 | WQG_RS00395 and WQG_RS01990 | -
rxn05381_c0: 14-methyl-3-hydroxy-hexa-decanoyl-ACP hydro-lyase | 14-methyl-3-hydroxy-hexa-decanoyl-ACP => H2O + 14-methyl-trans-hexa-dec-2-enoyl-ACP | cytosol | 4.2.1.0 | - | -
rxn05438_c0: 14-methyl-trans-hexa-dec-2-enoyl-ACP:NAD+ oxidoreductase (A-specific) | NADH + H+ + 14-methyl-trans-hexa-dec-2-enoyl-ACP => NAD + 14-methyl-hexa-decanoyl-ACP | cytosol | 1.3.1.0 | WQG_RS05480 | -
rxn10311_c0: anteisoheptadecanoyl-lipoteichoic acid synthesis (n=24), linked, N-acetylglucosamine substituted | 24 UDP-N-acetylglucosamine + Anteisoheptadecanoyllipoteichoic acid (n=24), linked, unsubstituted <=> 24 UDP + Anteisoheptadecanoyllipoteichoic acid (n=24), linked, N-acetyl-D-glucosamine | cytosol | 2.7.8.- | WQG_RS09885 | -
rxn00973_c0: citrate hydroxymutase | Citrate <=> Isocitrate | cytosol | 4.2.1.3 | WQG_RS06440 | -
rxn13783_c0: DNA replication | => DNA replication | cytosol | - | WQG_RS05030 and WQG_RS05300 and WQG_RS01315 and WQG_RS07200 and WQG_RS03160 and WQG_RS06065 and WQG_RS01875 and WQG_RS10355 and WQG_RS10360 and WQG_RS03795 and WQG_RS05900 and WQG_RS07955 and WQG_RS02995 and WQG_RS08320 and WQG_RS07780 and WQG_RS05225 and WQG_RS03530 | -
rxn12008_c0: rxn12008 | Isopentenyldiphosphate + all-trans-Heptaprenyl diphosphate => PPi + H+ + Farnesylfarnesylgeraniol | cytosol | 2.5.1.- | WQG_RS01975 | -
rxn12637_c0: aminopeptidase | H2O + gly-asp-L <=> Glycine + L-Aspartate | cytosol | 3.4.13.18 | WQG_RS08415 or WQG_RS07940 or WQG_RS02935 or WQG_RS04035 or WQG_RS08055 | -
rxn12846_c0: Gly-Phe aminopeptidase | H2O + Gly-Phe <=> Glycine + L-Phenylalanine | cytosol | 3.4.11.2 | WQG_RS08415 or WQG_RS07940 or WQG_RS02935 or WQG_RS04035 or WQG_RS08055 | -
rxn12641_c0: aminopeptidase | H2O + L-alanylglycine <=> Glycine + L-Alanine | cytosol | 3.4.13.18 | WQG_RS08415 or WQG_RS07940 or WQG_RS02935 or WQG_RS04035 or WQG_RS08055 | -
rxn12847_c0: Gly-Try aminopeptidase | H2O + Gly-Tyr <=> Glycine + L-Tyrosine | cytosol | 3.4.11.2 | WQG_RS08415 or WQG_RS07940 or WQG_RS02935 or WQG_RS04035 or WQG_RS08055 | -
rxn12646_c0: aminopeptidase | H2O + Gly-Gln <=> Glycine + L-Glutamine | cytosol | 3.4.13.18 | WQG_RS08415 or WQG_RS07940 or WQG_RS02935 or WQG_RS04035 or WQG_RS08055 | -
rxn12844_c0: Gly-Cys aminopeptidase | H2O + Gly-Cys <=> Glycine + L-Cysteine | cytosol | 3.4.11.2 | WQG_RS08415 or WQG_RS07940 or WQG_RS02935 or WQG_RS04035 or WQG_RS08055 | -
rxn12634_c0: methionyl aminopeptidase | H2O + gly-glu-L <=> L-Glutamate + Glycine | cytosol | - | WQG_RS08415 or WQG_RS07940 or WQG_RS02935 or WQG_RS04035 or WQG_RS08055 | -
rxn01210_c0: 10-Formyltetrahydrofolate:L-glutamate ligase (ADP-forming) | ATP + L-Glutamate + 10-Formyltetrahydrofolate => ADP + Phosphate + H+ + 10-Formyl-THF-L-glutamate | cytosol | 6.3.2.12, 6.3.2.17 | WQG_RS05020 | -
rxn12640_c0: methionyl aminopeptidase | H2O + ala-L-glu-L <=> L-Glutamate + L-Alanine | cytosol | - | WQG_RS08415 or WQG_RS07940 or WQG_RS02935 or WQG_RS04035 or WQG_RS08055 | -
rxn02339_c0: 4-Hydroxy-L-glutamate:2-oxoglutarate aminotransferase | 2-Oxoglutarate + 4-Hydroxy-L-glutamate <=> L-Glutamate + 4-Hydroxy-2-oxoglutarate | cytosol | 2.6.1.23 | WQG_RS06260 and WQG_RS03175 | -
rxn12644_c0: methionyl aminopeptidase | H2O + ala-L-Thr-L <=> L-Alanine + L-Threonine | cytosol | - | WQG_RS08415 or WQG_RS07940 or WQG_RS02935 or WQG_RS04035 or WQG_RS08055 | -
rxn12639_c0: aminopeptidase | H2O + Ala-Gln <=> L-Alanine + L-Glutamine | cytosol | 3.4.13.18 | WQG_RS08415 or WQG_RS07940 or WQG_RS02935 or WQG_RS04035 or WQG_RS08055 | -
rxn12633_c0: aminopeptidase | H2O + ala-L-asp-L <=> L-Alanine + L-Aspartate | cytosol | 3.4.13.18 | WQG_RS08415 or WQG_RS07940 or WQG_RS02935 or WQG_RS04035 or WQG_RS08055 | -
rxn12642_c0: aminopeptidase | H2O + Ala-His <=> L-Alanine + L-Histidine | cytosol | 3.4.13.18 | WQG_RS08415 or WQG_RS07940 or WQG_RS02935 or WQG_RS04035 or WQG_RS08055 | -
rxn12636_c0: methionyl aminopeptidase | H2O + H+ + met-L-ala-L <=> L-Alanine + L-Methionine | cytosol | - | WQG_RS08415 or WQG_RS07940 or WQG_RS02935 or WQG_RS04035 or WQG_RS08055 | -
rxn12635_c0: aminopeptidase | H2O + Gly-Met <=> Glycine + L-Methionine | cytosol | 3.4.13.18 | WQG_RS08415 or WQG_RS07940 or WQG_RS02935 or WQG_RS04035 or WQG_RS08055 | -
rxn12845_c0: Gly-Leu aminopeptidase | H2O + Gly-Leu <=> Glycine + L-Leucine | cytosol | 3.4.11.2 | WQG_RS08415 or WQG_RS07940 or WQG_RS02935 or WQG_RS04035 or WQG_RS08055 | -
rxn12645_c0: methionyl aminopeptidase | H2O + gly-asn-L <=> Glycine + L-Asparagine | cytosol | - | WQG_RS08415 or WQG_RS07940 or WQG_RS02935 or WQG_RS04035 or WQG_RS08055 | -
rxn10060_c0: NAD kinase (dTTP) | NAD + TTP <=> NADP + H+ + dTDP | cytosol | 2.7.1.23 | WQG_RS04200 | -
rxn10307_c0: palmitoyl-lipoteichoic acid synthesis (n=24), linked, N-acetylglucosamine substituted | 24 UDP-N-acetylglucosamine + Palmitoyllipoteichoic acid (n=24), linked, unsubstituted <=> 24 UDP + Palmitoyllipoteichoic acid (n=24), linked, N-acetyl-D-glucosamine | cytosol | 2.7.8.- | WQG_RS09885 | -
rxn12638_c0: methionyl aminopeptidase | H2O + gly-pro-L => Glycine + L-Proline | cytosol | - | WQG_RS08415 or WQG_RS07940 or WQG_RS02935 or WQG_RS04035 or WQG_RS08055 | -
rxn02268_c0: (S)-2-methylbutanoyl-CoA:oxygen 2,3-oxidoreductase | O2 + 2 2-Methylbutyryl-CoA <=> 2 H2O + 2 Tiglyl-CoA | cytosol | 1.3.99.2 | WQG_RS06945 | -
rxn05248_c0: FACOAL150(anteiso) | ATP + CoA + fa4 => PPi + AMP + fa4coa | cytosol | 6.2.1.3 | WQG_RS10525 and WQG_RS07085 | -
rxn10314_c0: anteisopentadecanoyl-lipoteichoic acid synthesis (n=24), linked, N-acetylglucosamine substituted | 24 UDP-N-acetylglucosamine + Anteisopentadecanoyllipoteichoic acid (n=24), linked, unsubstituted <=> 24 UDP + Anteisopentadecanoyllipoteichoic acid (n=24), linked, N-acetyl-D-glucosamine | cytosol | 2.7.8.- | WQG_RS09885 | -
rxn05229_c0: NCAIR synthetase and NCAIR mutase | ATP + H2CO3 + AIR => ADP + Phosphate + H+ + 5'-Phosphoribosyl-4-carboxy-5-aminoimidazole | cytosol | - | WQG_RS05570 and WQG_RS05565 | -
rxn05450_c0: 14-methyl-trans-pentadec-2-enoyl-ACP:NAD+ oxidoreductase (A-specific) | NADH + H+ + 14-methyl-trans-pentadec-2-enoyl-ACP => NAD + 14-methyl-pentadecanoyl-ACP | cytosol | 1.3.1.0 | WQG_RS05480 | -
rxn06673_c0: Acetyl-CoA:carbon-dioxide ligase (ADP-forming) | Acetyl-CoA + Carboxybiotin-carboxyl-carrier protein => Malonyl-CoA + Holo-[carboxylase] | cytosol | 6.4.1.2 | WQG_RS05025 and WQG_RS10545 | -
rxn05448_c0: 10-methyl-trans-undec-2-enoyl-ACP:NAD+ oxidoreductase (A-specific) | NADH + H+ + 10-methyl-trans-undec-2-enoyl-ACP => NAD + 10-methyl-undecanoyl-ACP | cytosol | 1.3.1.0 | WQG_RS05480 | -
rxn05425_c0: 10-methyl-undecanoyl-ACP:malonyl-[acyl-carrier-protein] C-acyltransferase (decarboxylating) | Malonyl-acyl-carrierprotein- + 10-methyl-undecanoyl-ACP => CO2 + ACP + 12-methyl-3-oxo-tridecanoyl-ACP | cytosol | 2.3.1.0 | WQG_RS09525 | -
rxn05426_c0: 12-methyl-3-oxo-tridecanoyl-ACP:NADP+ oxidoreductase | NADPH + H+ + 12-methyl-3-oxo-tridecanoyl-ACP <=> NADP + 12-methyl-3-hydroxy-tridecanoyl-ACP | cytosol | 1.1.1.0 | WQG_RS00395 and WQG_RS01990 | -
rxn05446_c0: 6-methyl-trans-hept-2-enoyl-ACP:NAD+ oxidoreductase (A-specific) | NADH + H+ + 6-methyl-trans-hept-2-enoyl-ACP => NAD + 6-methyl-heptanoyl-ACP | cytosol | 1.3.1.0 | WQG_RS05480 | -
rxn05417_c0: 6-methyl-heptanoyl-ACP:malonyl-[acyl-carrier-protein] C-acyltransferase (decarboxylating) | Malonyl-acyl-carrierprotein- + 6-methyl-heptanoyl-ACP => CO2 + ACP + 8-methyl-3-oxo-nonanoyl-ACP | cytosol | 2.3.1.0 | WQG_RS09525 | -
rxn05418_c0: 8-methyl-3-oxo-nonanoyl-ACP:NADP+ oxidoreductase | NADPH + H+ + 8-methyl-3-oxo-nonanoyl-ACP <=> NADP + 8-methyl-3-hydroxy-nonanoyl-ACP | cytosol | 1.1.1.0 | WQG_RS00395 and WQG_RS01990 | -
rxn09562_c0: guanylate kinase (GMP:dATP) | H+ + dATP + GMP <=> GDP + dADP | cytosol | - | WQG_RS04045 | -
rxn13784_c0: RNA transcription | => RNA transcription | cytosol | - | WQG_RS06950 and WQG_RS10010 and WQG_RS04635 and WQG_RS01880 and WQG_RS10920 and WQG_RS06090 and WQG_RS06120 and WQG_RS01520 and WQG_RS09990 and WQG_RS10925 and WQG_RS10900 | -
rxn05735_c0: aldehyde dehydrogenase (aminoacetaldehyde, NAD) | H2O + NAD + Aminoacetaldehyde => NADH + Glycine + 2 H+ | cytosol | - | WQG_RS00535 | -
rxn12643_c0: aminopeptidase | H2O + Ala-Leu => L-Alanine + L-Leucine | cytosol | 3.4.13.18 | WQG_RS08415 or WQG_RS07940 or WQG_RS02935 or WQG_RS04035 or WQG_RS08055 | -
rxn05251_c0: FACOAL170(anteiso) | ATP + CoA + fa12 => PPi + AMP + fa12coa | cytosol | 6.2.1.3 | WQG_RS10525 and WQG_RS07085 | -
rxn12224_c0: 2-octaprenyl-6-methoxyphenol hydroxylase | O2 + 2-Octaprenyl-6-methoxyphenol => H2O + 2-Octaprenyl-6-methoxy-1,4-benzoquinone | cytosol | - | WQG_RS06830 | -
rxn13782_c0: Protein biosynthesis | => Protein biosynthesis | cytosol | - | WQG_RS01870 and WQG_RS03780 and WQG_RS10090 and WQG_RS01625 and WQG_RS05855 and WQG_RS05940 and WQG_RS02460 and WQG_RS04170 and WQG_RS10380 and WQG_RS10390 and WQG_RS01860 and WQG_RS04890 and WQG_RS10060 and WQG_RS10085 and WQG_RS09870 and WQG_RS09925 and WQG_RS10415 and WQG_RS06040 and WQG_RS05980 and WQG_RS10385 and WQG_RS10935 and WQG_RS10040 and WQG_RS05245 and WQG_RS01380 and WQG_RS10370 and WQG_RS10080 and WQG_RS02230 and WQG_RS10045 and WQG_RS02725 and WQG_RS05240 and WQG_RS08470 and WQG_RS10930 and WQG_RS01865 and WQG_RS10005 and WQG_RS10395 and WQG_RS02025 and WQG_RS04885 and WQG_RS04155 and WQG_RS10065 and WQG_RS07765 and WQG_RS09985 and WQG_RS07770 and WQG_RS05700 and WQG_RS10015 and WQG_RS09930 and WQG_RS10020 and WQG_RS10940 and WQG_RS08475 and WQG_RS09875 and WQG_RS00865 and WQG_RS07560 and WQG_RS10030 and WQG_RS10405 and WQG_RS10025 and WQG_RS08810 and WQG_RS02360 and WQG_RS10075 and WQG_RS01365 and WQG_RS09150 and WQG_RS01515 and WQG_RS10055 and WQG_RS07755 and WQG_RS10000 and WQG_RS10070 and WQG_RS10400 and WQG_RS10375 and WQG_RS01640 and WQG_RS07750 and WQG_RS10410 and WQG_RS05305 and WQG_RS10050 and WQG_RS04165 and WQG_RS02915 and WQG_RS04485 and WQG_RS10365 | -
rxn00137_c0: Adenosine 3',5'-bisphosphate 3'-phosphohydrolase | H2O + Adenosine 3-5-bisphosphate => Phosphate + AMP | cytosol | 3.1.3.7 | WQG_RS03035 | -
rxn00547_c0: ATP:D-fructose 6-phosphotransferase | ATP + D-Fructose <=> ADP + H+ + D-fructose-6-phosphate | cytosol | 2.7.1.1, 2.7.1.4 | WQG_RS09640 | -
rxn00559_c0: D-mannose-6-phosphate aldose-ketose-isomerase | D-mannose-6-phosphate <=> D-fructose-6-phosphate | cytosol | 5.3.1.8 | WQG_RS09780 | -
rxn00558_c0: D-glucose-6-phosphate aldose-ketose-isomerase | D-glucose-6-phosphate <=> D-fructose-6-phosphate | cytosol | 5.3.1.9 | WQG_RS08905 | -
rxn00265_c0: citrate oxaloacetate-lyase (forming acetate from the pro-S carboxymethyl group of citrate) | Citrate <=> Acetate + Oxaloacetate | cytosol | 4.1.3.6 | WQG_RS06465 or WQG_RS06460 or WQG_RS06470 | -
rxn02187_c0: 2-Acetolactate methylmutase | ALCTT <=> 2-Oxo-3-hydroxyisovalerate | cytosol | 5.4.99.3 | WQG_RS10745 | -
rxn05460_c0: 3-Oxooctodecanoyl-ACP:malonyl-[acyl-carrier-protein] C-acyltransferase (decarboxylating) | hexadecanoyl-acp + Malonyl-acyl-carrierprotein- => CO2 + ACP + 3-Oxooctodecanoyl-ACP | cytosol | 2.3.1.0 | WQG_RS09525 | -
rxn05461_c0: 3-Hydroxyoctodecanoyl-ACP:NADP+ oxidoreductase | NADPH + H+ + 3-Oxooctodecanoyl-ACP <=> NADP + 3-Hydroxyoctodecanoyl-ACP | cytosol | 1.1.1.0 | WQG_RS00395 and WQG_RS01990 | -
rxn10313_c0: isopentadecanoyl-lipoteichoic acid synthesis (n=24), linked, N-acetylglucosamine substituted | 24 UDP-N-acetylglucosamine + Isopentadecanoyllipoteichoic acid (n=24), linked, unsubstituted <=> 24 UDP + Isopentadecanoyllipoteichoic acid (n=24), linked, N-acetyl-D-glucosamine | cytosol | 2.7.8.- | WQG_RS09885 | -
rxn04132_c0: rxn04132 | H2O + 5-Hydroxyisourate => CO2 + H+ + (R)-Allantoin | cytosol | - | - | -
rxn03932_c0: ATP:5-dehydro-2-deoxy-D-gluconate 6-phosphotransferase | ATP + DKH <=> ADP + H+ + DKHP | cytosol | - | WQG_RS11120 and WQG_RS11070 | -
rxn10310_c0: isoheptadecanoyl-lipoteichoic acid synthesis (n=24), linked, N-acetylglucosamine substituted | 24 UDP-N-acetylglucosamine + Isoheptadecanoyllipoteichoic acid (n=24), linked, unsubstituted <=> 24 UDP + Isoheptadecanoyllipoteichoic acid (n=24), linked, N-acetyl-D-glucosamine | cytosol | 2.7.8.- | WQG_RS09885 | -
rxn05247_c0: FACOAL140(ISO) | ATP + CoA + fa1 => PPi + AMP + fa1coa | cytosol | 6.2.1.3 | WQG_RS10525 and WQG_RS07085 | -
rxn09978_c0: beta-glucosidase (methyl-alpha-D-glucoside) | H2O + alpha-Methyl-D-glucoside <=> D-Glucose + Methanol | cytosol | 3.2.1.21 | WQG_RS09405 | -
rxn09979_c0: beta-glucosidase | H2O + beta-Methylglucoside <=> D-Glucose + Methanol | cytosol | 3.2.1.21 | WQG_RS09405 | -
rxn05445_c0: 4-methyl-trans-pent-2-enoyl-ACP:NAD+ oxidoreductase (A-specific) | NADH + H+ + 4-methyl-trans-pent-2-enoyl-ACP => NAD + 4-methyl-pentanoyl-ACP | cytosol | 1.3.1.0 | WQG_RS05480 | -
rxn05413_c0: 4-methyl-pentanoyl-ACP:malonyl-[acyl-carrier-protein] C-acyltransferase (decarboxylating) | Malonyl-acyl-carrierprotein- + 4-methyl-pentanoyl-ACP => CO2 + ACP + 6-methyl-3-oxo-heptanoyl-ACP | cytosol | 2.3.1.0 | WQG_RS09525 | -
rxn05414_c0: 6-methyl-3-oxo-heptanoyl-ACP:NADP+ oxidoreductase | NADPH + H+ + 6-methyl-3-oxo-heptanoyl-ACP <=> NADP + 6-methyl-3-hydroxy-heptanoyl-ACP | cytosol | 1.1.1.0 | WQG_RS00395 and WQG_RS01990 | -
rxn05449_c0: 12-methyl-trans-tridec-2-enoyl-ACP:NAD+ oxidoreductase (A-specific) | NADH + H+ + 12-methyl-trans-tridec-2-enoyl-ACP => NAD + 12-methyl-tridecanoyl-ACP | cytosol | 1.3.1.0 | WQG_RS05480 | -
rxn05429_c0: 12-methyl-tridecanoyl-ACP:malonyl-[acyl-carrier-protein] C-acyltransferase (decarboxylating) | Malonyl-acyl-carrierprotein- + 12-methyl-tridecanoyl-ACP => CO2 + ACP + 14-methyl-3-oxo-pentadecanoyl-ACP | cytosol | 2.3.1.0 | WQG_RS09525 | -
rxn05430_c0: 14-methyl-3-oxo-pentadecanoyl-ACP:NADP+ oxidoreductase | NADPH + H+ + 14-methyl-3-oxo-pentadecanoyl-ACP <=> NADP + 14-methyl-3-hydroxy-pentadecanoyl-ACP | cytosol | 1.1.1.0 | WQG_RS00395 and WQG_RS01990 | -
rxn10202_c0: glycerol-3-phosphate: acyl-coa acyltransferase (16:0) | H+ + Glycerol-3-phosphate + Palmitoyl-CoA => CoA + 1-hexadecanoyl-sn-glycerol 3-phosphate | cytosol | 2.3.1.15 | WQG_RS07445 or (WQG_RS00950 and WQG_RS02225) | -
rxn10211_c0: palmitoyl-1-acylglycerol-3-phosphate O-acyltransferase | Palmitoyl-CoA + 1-hexadecanoyl-sn-glycerol 3-phosphate => CoA + 1,2-dihexadecanoyl-sn-glycerol 3-phosphate | cytosol | 2.3.1.51 | WQG_RS00675 and WQG_RS10555 | -
rxn05252_c0: FACOAL170(ISO) | ATP + CoA + fa11 => PPi + AMP + fa11coa | cytosol | 6.2.1.3 | WQG_RS10525 and WQG_RS07085 | -
rxn10309_c0: stearoyl-lipoteichoic acid synthesis (n=24), linked, N-acetylglucosamine substituted | 24 UDP-N-acetylglucosamine + Stearoyllipoteichoic acid (n=24), linked, unsubstituted <=> 24 UDP + Stearoyllipoteichoic acid (n=24), linked, N-acetyl-D-glucosamine | cytosol | 2.7.8.- | WQG_RS09885 | -
rxn05249_c0: FACOAL150(ISO) | ATP + CoA + fa3 => PPi + AMP + fa3coa | cytosol | 6.2.1.3 | WQG_RS10525 and WQG_RS07085 | -
rxn10315_c0: isohexadecanoyl-lipoteichoic acid synthesis (n=24), linked, N-acetylglucosamine substituted | 24 UDP-N-acetylglucosamine + Isohexadecanoyllipoteichoic acid (n=24), linked, unsubstituted <=> 24 UDP + Isohexadecanoyllipoteichoic acid (n=24), linked, N-acetyl-D-glucosamine | cytosol | 2.7.8.- | WQG_RS09885 | -
rxn00608_c0: 6-phospho-beta-D-glucosyl-(1->4)-D-glucose 6-phosphoglucohydrolase | H2O + cellobiose 6-phoshate => D-Glucose + D-glucose-6-phosphate | cytosol | 3.2.1.86 | WQG_RS09405 | -
rxn05447_c0: 8-methyl-trans-non-2-enoyl-ACP:NAD+ oxidoreductase (A-specific) | NADH + H+ + 8-methyl-trans-non-2-enoyl-ACP => NAD + 8-methyl-nonanoyl-ACP | cytosol | 1.3.1.0 | WQG_RS05480 | -
rxn05421_c0: 8-methyl-nonanoyl-ACP:malonyl-[acyl-carrier-protein] C-acyltransferase (decarboxylating) | Malonyl-acyl-carrierprotein- + 8-methyl-nonanoyl-ACP => CO2 + ACP + 10-methyl-3-oxo-undecanoyl-ACP | cytosol | 2.3.1.0 | WQG_RS09525 | -
rxn05422_c0: 10-methyl-3-oxo-undecanoyl-ACP:NADP+ oxidoreductase | NADPH + H+ + 10-methyl-3-oxo-undecanoyl-ACP <=> NADP + 10-methyl-3-hydroxy-undecanoyl-ACP | cytosol | 1.1.1.0 | WQG_RS00395 and WQG_RS01990 | -
rxn05740_c0: 1,4-alpha-glucan-branching enzyme | Phosphate + Glycogen <=> Glucose-1-phosphate + glycogen(n-1) | cytosol | - | WQG_RS02680 or WQG_RS06355 | -
rxn10192_c0: CDP-glycerol:poly(glycerophosphate) glycerophosphotransferase | 45 CDPglycerol + N-Acetyl-beta-D-mannosaminyl-1,4-N-acetyl-D- glucosaminyldiphosphoundecaprenol <=> 45 CMP + 45 H+ + Prenol-45n teichoic acid | cytosol | 2.7.8.12 | WQG_RS02160 | -
rxn04133_c0: rxn04133 | H2O + 5-Hydroxyisourate => CO2 + H+ + Allantoin | cytosol | - | - | -
rxn10308_c0: myristoyl-lipoteichoic acid synthesis (n=24), linked, N-acetylglucosamine substituted | 24 UDP-N-acetylglucosamine + Myristoyllipoteichoic acid (n=24), linked, unsubstituted <=> 24 UDP + Myristoyllipoteichoic acid (n=24), linked, N-acetyl-D-glucosamine | cytosol | 2.7.8.- | WQG_RS09885 | -
rxn06526_c0: protein-dithiol:NADP+ oxidoreductase | NADP + Protein dithiol <=> NADPH + H+ + Protein disulfide | cytosol | 1.8.1.8 | WQG_RS07870 | -
rxn00950_c0: Cystathionine L-homocysteine-lyase (deaminating) | H2O + Cystathionine => NH3 + Pyruvate + Homocysteine | cytosol | 4.4.1.8 | WQG_RS06935 | -
rxn02185_c0: 2-Acetolactate pyruvate-lyase (carboxylating) | TPP + ALCTT <=> Pyruvate + 2-Hydroxyethyl-ThPP | cytosol | 2.2.1.6 | WQG_RS06025 and WQG_RS06030 | -
rxn03194_c0: (S)-2-Aceto-2-hydroxybutanoate pyruvate-lyase (carboxylating) | 2-Oxobutyrate + 2-Hydroxyethyl-ThPP <=> TPP + 2-Aceto-2-hydroxybutanoate | cytosol | 2.2.1.6 | WQG_RS06025 and WQG_RS06030 | -
rxn05464_c0: trans-Octodec-2-enoyl-ACP:NAD+ oxidoreductase (A-specific) | NADH + H+ + trans-Octodec-2-enoyl-ACP => NAD + Octodecanoyl-ACP | cytosol | 1.3.1.0 | WQG_RS05480 | -
rxn01923_c0: 2-Methylpropanoyl-CoA:oxygen 2,3-oxidoreductase | O2 + 2 Isobutyryl-CoA => 2 H2O + 2 Methacrylyl-CoA | cytosol | 1.3.99.2 | WQG_RS06945 | -
rxn10312_c0: isotetradecanoyl-lipoteichoic acid synthesis (n=24), linked, N-acetylglucosamine substituted | 24 UDP-N-acetylglucosamine + Isotetradecanoyllipoteichoic acid (n=24), linked, unsubstituted <=> 24 UDP + Isotetradecanoyllipoteichoic acid (n=24), linked, N-acetyl-D-glucosamine | cytosol | 2.7.8.- | WQG_RS09885 | -
rxn10336_c0: stearoyl-cardiolipin synthase | 2 Phosphatidylglycerol dioctadecanoyl => Glycerol + Stearoylcardiolipin (B. subtilis) | cytosol | - | - | -
rxn11944_c0: Methyltransferase | S-Adenosyl-L-methionine + Tetrahydropteroyltri-L-glutamate => S-Adenosyl-homocysteine + H+ + 5-Methyltetrahydropteroyltri-L-glutamate | cytosol | 2.1.1.- | WQG_RS02840 and WQG_RS05830 | -
rxn07438_c0: peptide-methionine:thioredoxin-disulfide S-oxidoreductase | H2O + trdox + Peptide-L-methionine <=> trdrd + Peptide-L-methionine (R)-S-oxide | cytosol | 1.8.4.12 | WQG_RS06720 | -
rxn09296_c0: hydrogen peroxide reductase (thioredoxin) | H2O2 + trdrd => 2 H2O + trdox | cytosol | 1.11.1.- | WQG_RS00170 and WQG_RS00615 and WQG_RS07670 and WQG_RS00155 | -
rxn13085_c0: Spermidine synthase | S-Adenosyl-L-methionine + Putrescine => CO2 + 5-Methylthioadenosine + Spermidine | cytosol | - | - | -
rxn00125_c0: S-Adenosyl-L-methionine hydrolase | H+ + 5-Methylthioadenosine + L-Homoserine => H2O + S-Adenosyl-L-methionine | cytosol | 3.3.1.2 | - | -